superpathway of fermentation (Chlamydomonas reinhardtii) in Citrobacter youngae
Subsystem of Citrobacter_youngae_Metacyc (JunGeng/Microbiota-D3), a genome-scale metabolic model of Citrobacter youngae. It holds 5 reactions and 12 genes.

1. D-lactate dehydrogenase (DLACTDEHYDROGNAD-RXN), EC 1.1.1.28
   NADH + H+ + pyruvate => (R)-lactate + NAD+  (system)
   Genes: ldhA

2. alcohol dehydrogenase;ethanol dehydrogenase;NAD-dependent alcohol dehydrogenase;ethanol:NAD+ oxidoreductase (ALCOHOL-DEHYDROG-RXN), EC 1.1.1.1
   ethanol + NAD+ <=> acetaldehyde + NADH + H+  (system)
   Genes: WP_124021106.1

3. acetaldehyde dehydrogenase (acylating);acetaldehyde dehydrogenase (acetylating);acylating aldehyde dehydrogenase (ACETALD-DEHYDROG-RXN), EC 1.2.1.10
   acetaldehyde + CoA + NAD+ <=> acetyl-CoA + NADH + H+  (system)
   Genes: WP_003838629.1 or QRZ63_RS15930 or WP_124021106.1

4. phosphate acetyltransferase;phosphotransacetylase (PHOSACETYLTRANS-RXN), EC 2.3.1.8
   acetyl-CoA + phosphate <=> acetyl phosphate + CoA  (system)
   Genes: pta or QRZ63_RS08665 or WP_124021809.1

5. acetate kinase (ACETATEKIN-RXN), EC 2.7.2.1
   acetate + ATP <=> acetyl phosphate + ADP  (system)
   Genes: WP_048211067.1 or eutQ or WP_101742252.1 or WP_124020972.1 or WP_124021637.1

Genes: ldhA, WP_124021106.1, WP_048211067.1, eutQ, WP_101742252.1, WP_124020972.1, WP_124021637.1, WP_003838629.1, QRZ63_RS15930, pta, QRZ63_RS08665, WP_124021809.1